iFF708 (Sophlechim/Modelagem-in-silico-de-plataformas-microbianas-em-escala-gen-mica): Transport, extracellular (part 2 of 2)
Organism: Saccharomyces cerevisiae S288C
282 reactions and 75 genes.

140. Purine-cytosine permease FCY2 (FCY2_2)
   adenine_C5H5N5 [extracellular space] + H(+) [extracellular space] -> adenine_C5H5N5 [cytosol]
   Genes: FCY2 [YER056C]

141. Transport of citrate, extracellular (U206_)
   H(+) [extracellular space] + citrate_C6H8O7 [extracellular space] <-> citrate_C6H8O7 [cytosol]

142. Transport of deoxyuridine, extracellular (U184_)
   deoxyuridine_C9H12N2O5 [extracellular space] + H(+) [extracellular space] -> deoxyuridine_C9H12N2O5 [cytosol]

143. Transport of deoxycytidine, extracellular (U183_)
   deoxycytidine_C9H13N3O4 [extracellular space] + H(+) [extracellular space] -> deoxycytidine_C9H13N3O4 [cytosol]

144. Transport of cytidine, extracellular (U186_)
   H(+) [extracellular space] + cytidine_C9H13N3O5 [extracellular space] -> cytidine_C9H13N3O5 [cytosol]

145. Transport of glucosamine, extracellular (U162_)
   glucosamine_C6H13NO5 [extracellular space] + H(+) [extracellular space] <-> glucosamine_C6H13NO5 [cytosol]

146. Transport of adenosine, extracellular (U185_)
   H(+) [extracellular space] + adenosine_C10H13N5O4 [extracellular space] -> adenosine_C10H13N5O4 [cytosol]

147. Transport of glucitol, extracellular (U161_)
   H(+) [extracellular space] + L-glucitol_C6H14O6 [extracellular space] -> L-glucitol_C6H14O6 [cytosol]

148. ATP-dependent permease AUS1 (AUS1_2)
   zymosterol_C27H44O [extracellular space] <-> zymosterol_C27H44O [cytosol]
   Genes: AUS1 [YOR011W]

149. ATP-dependent permease AUS1 (AUS1_1)
   ergosterol_C28H44O [extracellular space] <-> ergosterol_C28H44O [cytosol]
   Genes: AUS1 [YOR011W]

150. Transport of deoxyinosine, extracellular (U180_)
   H(+) [extracellular space] + deoxyinosine_C10H12N4O4 [extracellular space] -> deoxyinosine_C10H12N4O4 [cytosol]

151. Hexose transporter HXT17 (HXT17_3)
   alpha-D-mannose_C6H12O6 [extracellular space] -> alpha-D-mannose_C6H12O6 [cytosol]
   Genes: HXT17 [YNR072W]

152. Hexose transporter HXT17 (HXT17_2)
   D-fructose_C6H12O6 [extracellular space] -> D-fructose_C6H12O6 [cytosol]
   Genes: HXT17 [YNR072W]

153. Hexose transporter HXT17 (HXT17_1)
   alpha-D-glucose_C6H12O6 [extracellular space] -> alpha-D-glucose_C6H12O6 [cytosol]
   Genes: HXT17 [YNR072W]

154. Transport of deoxyadenosine, extracellular (U182_)
   H(+) [extracellular space] + deoxyadenosine_C10H13N5O3 [extracellular space] -> deoxyadenosine_C10H13N5O3 [cytosol]

155. Vitamin B6 transporter TPN1 (TPN1_2)
   adenine_C5H5N5 [extracellular space] + H(+) [extracellular space] -> adenine_C5H5N5 [cytosol]
   Genes: TPN1 [YGL186C]

156. Vitamin B6 transporter TPN1 (TPN1_1)
   H(+) [extracellular space] + cytosine_C4H5N3O [extracellular space] -> cytosine_C4H5N3O [cytosol]
   Genes: TPN1 [YGL186C]

157. Transport of deoxyguanosine, extracellular (U181_)
   H(+) [extracellular space] + deoxyguanosine_C10H13N5O4 [extracellular space] -> deoxyguanosine_C10H13N5O4 [cytosol]

158. Thiamine transporter (THI7)
   H(+) [extracellular space] + thiamin_C12H17N4OS [extracellular space] -> thiamin_C12H17N4OS [cytosol]
   Genes: THI7 [YLR237W]

159. Transport of trehalose, extracellular (U168_)
   H(+) [extracellular space] + alpha,alpha-trehalose_C12H22O11 [extracellular space] -> alpha,alpha-trehalose_C12H22O11 [cytosol]

160. Arginine permease (CAN1_2)
   H(+) [extracellular space] + L-ornithine_C5H12N2O2 [extracellular space] <-> L-ornithine_C5H12N2O2 [cytosol]
   Genes: CAN1 [YEL063C]

161. General amino-acid permease GAP1 (GAP1_21)
   H(+) [extracellular space] + L-ornithine_C5H12N2O2 [extracellular space] <-> L-ornithine_C5H12N2O2 [cytosol]
   Genes: GAP1 [YKR039W]

162. Arginine permease (CAN1_1)
   L-arginine_C6H14N4O2 [extracellular space] + H(+) [extracellular space] <-> L-arginine_C6H14N4O2 [cytosol]
   Genes: CAN1 [YEL063C]

163. General amino-acid permease GAP1 (GAP1_3)
   L-arginine_C6H14N4O2 [extracellular space] + H(+) [extracellular space] <-> L-arginine_C6H14N4O2 [cytosol]
   Genes: GAP1 [YKR039W]

164. Basic amino-acid permease (ALP1)
   L-arginine_C6H14N4O2 [extracellular space] + H(+) [extracellular space] <-> L-arginine_C6H14N4O2 [cytosol]
   Genes: ALP1 [YNL270C]

165. Hexose transporter HXT15 (HXT15_1)
   alpha-D-glucose_C6H12O6 [extracellular space] -> alpha-D-glucose_C6H12O6 [cytosol]
   Genes: HXT15 [YDL245C]

166. Hexose transporter HXT15 (HXT15_3)
   alpha-D-mannose_C6H12O6 [extracellular space] -> alpha-D-mannose_C6H12O6 [cytosol]
   Genes: HXT15 [YDL245C]

167. Hexose transporter HXT15 (HXT15_2)
   D-fructose_C6H12O6 [extracellular space] -> D-fructose_C6H12O6 [cytosol]
   Genes: HXT15 [YDL245C]

168. Transport of ribose, extracellular (U167_)
   H(+) [extracellular space] + D-ribose_C5H10O5 [extracellular space] -> D-ribose_C5H10O5 [cytosol]

169. Pantothenate transporter FEN2 (FEN2)
   H(+) [extracellular space] + (R)-pantothenate_C9H17NO5 [extracellular space] <-> (R)-pantothenate_C9H17NO5 [cytosol]
   Genes: FEN2 [YCR028C]

170. Allantoin permease (DAL4)
   allantoin_C4H6N4O3 [extracellular space] -> allantoin_C4H6N4O3 [cytosol]
   Genes: DAL4 [YIR028W]

171. Allantoate permease (DAL5)
   allantoate_C4H8N4O4 [extracellular space] -> allantoate_C4H8N4O4 [cytosol]
   Genes: DAL5 [YJR152W]

172. High-affinity glucose transporter HXT2 (HXT2_1)
   alpha-D-glucose_C6H12O6 [extracellular space] -> alpha-D-glucose_C6H12O6 [cytosol]
   Genes: HXT2 [YMR011W]

173. High-affinity glucose transporter HXT2 (HXT2_2)
   D-fructose_C6H12O6 [extracellular space] -> D-fructose_C6H12O6 [cytosol]
   Genes: HXT2 [YMR011W]

174. High-affinity glucose transporter HXT2 (HXT2_3)
   alpha-D-mannose_C6H12O6 [extracellular space] -> alpha-D-mannose_C6H12O6 [cytosol]
   Genes: HXT2 [YMR011W]

175. Uridine permease (FUI1_2)
   H(+) [extracellular space] + uridine_C9H12N2O6 [extracellular space] -> uridine_C9H12N2O6 [cytosol]
   Genes: FUI1 [YBL042C]

176. Uridine permease (FUI1_1)
   H(+) [extracellular space] + uridine_C9H12N2O6 [extracellular space] -> uridine_C9H12N2O6 [cytosol]
   Genes: FUI1 [YBL042C]

177. Uridine permease (FUI1_3)
   H(+) [extracellular space] + uridine_C9H12N2O6 [extracellular space] -> uridine_C9H12N2O6 [cytosol]
   Genes: FUI1 [YBL042C]

178. General amino acid permease AGP1 (AGP1_13)
   H(+) [extracellular space] + L-threonine_C4H9NO3 [extracellular space] <-> L-threonine_C4H9NO3 [cytosol]
   Genes: AGP1 [YCL025C]

179. General amino-acid permease GAP1 (GAP1_19)
   H(+) [extracellular space] + L-threonine_C4H9NO3 [extracellular space] <-> L-threonine_C4H9NO3 [cytosol]
   Genes: GAP1 [YKR039W]

180. High-affinity glutamine permease (GNP1_7)
   H(+) [extracellular space] + L-threonine_C4H9NO3 [extracellular space] <-> L-threonine_C4H9NO3 [cytosol]
   Genes: GNP1 [YDR508C]

181. Valine/tyrosine/tryptophan amino-acid permease (TAT1_12)
   H(+) [extracellular space] + L-threonine_C4H9NO3 [extracellular space] <-> L-threonine_C4H9NO3 [cytosol]
   Genes: TAT1 [YBR069C]

182. Transport of deoxyadenosine, extracellular (U188_)
   H(+) [extracellular space] + deoxyadenosine_C10H13N5O3 [extracellular space] -> deoxyadenosine_C10H13N5O3 [cytosol]

183. Transport of melibiose, extracellular (U164_)
   H(+) [extracellular space] + melibiose_C12H22O11 [extracellular space] -> melibiose_C12H22O11 [cytosol]

184. Hexose transporter HXT13 (HXT13_3)
   alpha-D-mannose_C6H12O6 [extracellular space] -> alpha-D-mannose_C6H12O6 [cytosol]
   Genes: HXT13 [YEL069C]

185. Hexose transporter HXT13 (HXT13_2)
   D-fructose_C6H12O6 [extracellular space] -> D-fructose_C6H12O6 [cytosol]
   Genes: HXT13 [YEL069C]

186. Hexose transporter HXT13 (HXT13_1)
   alpha-D-glucose_C6H12O6 [extracellular space] -> alpha-D-glucose_C6H12O6 [cytosol]
   Genes: HXT13 [YEL069C]

187. Transport of thymidine, extracellular (U187_)
   H(+) [extracellular space] + thymidine_C10H14N2O5 [extracellular space] -> thymidine_C10H14N2O5 [cytosol]

188. Transport of mannitol, extracellular (U163_)
   H(+) [extracellular space] + D-mannitol_C6H14O6 [extracellular space] -> D-mannitol_C6H14O6 [cytosol]

189. Hexose transporter HXT14 (HXT14)
   D-galactose_C6H12O6 [extracellular space] -> D-galactose_C6H12O6 [cytosol]
   Genes: HXT14 [YNL318C]

190. Transport of rhamnose, extracellular (U166_)
   H(+) [extracellular space] + D-rhamnose_C6H12O5 [extracellular space] -> D-rhamnose_C6H12O5 [cytosol]

191. Plasma membrane ATPase 2 (PMA2), EC 3.6.3.6
   ATP_C10H16N5O13P3 [cytosol] -> H(+) [extracellular space] + phosphate_H3O4P [cytosol] + ADP_C10H15N5O10P2 [cytosol]
   Genes: PMA2 [YPL036W]

192. Plasma membrane ATPase 1 (PMA1), EC 3.6.3.6
   ATP_C10H16N5O13P3 [cytosol] -> H(+) [extracellular space] + phosphate_H3O4P [cytosol] + ADP_C10H15N5O10P2 [cytosol]
   Genes: PMA1 [YGL008C]

193. Transport of deoxycytidine, extracellular (U189_)
   deoxycytidine_C9H13N3O4 [extracellular space] + H(+) [extracellular space] -> deoxycytidine_C9H13N3O4 [cytosol]

194. Transport of N-acetylglucosamine, extracellular (U165_)
   H(+) [extracellular space] + N-acetyl-D-glucosamine_C8H15NO6 [extracellular space] -> N-acetyl-D-glucosamine_C8H15NO6 [cytosol]

195. General amino-acid permease GAP1 (GAP1_14)
   H(+) [extracellular space] + L-proline_C5H9NO2 [extracellular space] <-> L-proline_C5H9NO2 [cytosol]
   Genes: GAP1 [YKR039W]

196. Proline-specific permease (PUT4_3)
   H(+) [extracellular space] + L-proline_C5H9NO2 [extracellular space] <-> L-proline_C5H9NO2 [cytosol]
   Genes: PUT4 [YOR348C]

197. Purine-cytosine permease FCY21 (FCY21_2)
   adenine_C5H5N5 [extracellular space] + H(+) [extracellular space] -> adenine_C5H5N5 [cytosol]
   Genes: FCY21 [YER060W]

198. Purine-cytosine permease FCY21 (FCY21_1)
   H(+) [extracellular space] + cytosine_C4H5N3O [extracellular space] -> cytosine_C4H5N3O [cytosol]
   Genes: FCY21 [YER060W]

199. Transport of glyceraldehyde, extracellular (U215_)
   glycolaldehyde_C2H4O2 [extracellular space] <-> glycolaldehyde_C2H4O2 [cytosol]

200. High-affinity hexose transporter HXT6 (HXT6_1)
   alpha-D-glucose_C6H12O6 [extracellular space] -> alpha-D-glucose_C6H12O6 [cytosol]
   Genes: HXT6 [YDR343C]

201. High-affinity hexose transporter HXT6 (HXT6_2)
   D-fructose_C6H12O6 [extracellular space] -> D-fructose_C6H12O6 [cytosol]
   Genes: HXT6 [YDR343C]

202. High-affinity hexose transporter HXT6 (HXT6_3)
   alpha-D-mannose_C6H12O6 [extracellular space] -> alpha-D-mannose_C6H12O6 [cytosol]
   Genes: HXT6 [YDR343C]

203. General amino-acid permease GAP1 (GAP1_20)
   L-lysine_C6H14N2O2 [extracellular space] + H(+) [extracellular space] <-> L-lysine_C6H14N2O2 [cytosol]
   Genes: GAP1 [YKR039W]

204. Lysine-specific permease (LYP1)
   L-lysine_C6H14N2O2 [extracellular space] + H(+) [extracellular space] <-> L-lysine_C6H14N2O2 [cytosol]
   Genes: LYP1 [YNL268W]

205. ATP drain flux for constant maintanence requirements (U214_)
   ATP_C10H16N5O13P3 -> phosphate_H3O4P + ADP_C10H15N5O10P2  (cytosol)

206. Hexose transporter HXT10 (HXT10_2)
   D-galactose_C6H12O6 [extracellular space] -> D-galactose_C6H12O6 [cytosol]
   Genes: HXT10 [YFL011W]

207. Hexose transporter HXT10 (HXT10_1)
   alpha-D-glucose_C6H12O6 [extracellular space] -> alpha-D-glucose_C6H12O6 [cytosol]
   Genes: HXT10 [YFL011W]

208. Hexose transporter HXT10 (HXT10_4)
   alpha-D-mannose_C6H12O6 [extracellular space] -> alpha-D-mannose_C6H12O6 [cytosol]
   Genes: HXT10 [YFL011W]

209. Hexose transporter HXT10 (HXT10_3)
   D-fructose_C6H12O6 [extracellular space] -> D-fructose_C6H12O6 [cytosol]
   Genes: HXT10 [YFL011W]

210. Low-affinity glucose transporter HXT4 (HXT4_1)
   alpha-D-glucose_C6H12O6 [extracellular space] -> alpha-D-glucose_C6H12O6 [cytosol]
   Genes: HXT4 [YHR092C]

211. Transport of fatty acids, extracellular (U211_)
   stearic acid_C18H36O2 [extracellular space] -> stearic acid_C18H36O2 [cytosol]

212. Low-affinity glucose transporter HXT4 (HXT4_2)
   alpha-D-glucose_C6H12O6 [extracellular space] -> alpha-D-glucose_C6H12O6 [cytosol]
   Genes: HXT4 [YHR092C]

213. Low-affinity glucose transporter HXT4 (HXT4_3)
   D-fructose_C6H12O6 [extracellular space] -> D-fructose_C6H12O6 [cytosol]
   Genes: HXT4 [YHR092C]

214. Low-affinity glucose transporter HXT4 (HXT4_4)
   alpha-D-mannose_C6H12O6 [extracellular space] -> alpha-D-mannose_C6H12O6 [cytosol]
   Genes: HXT4 [YHR092C]

215. General amino acid permease AGP2 (AGP2)
   carnitinium_C7H15NO3 [extracellular space] <-> carnitinium_C7H15NO3 [cytosol]
   Genes: AGP2 [YBR132C]

216. Glycerol uptake/efflux facilitator protein (FPS1)
   glycerol_C3H8O3 [extracellular space] <-> glycerol_C3H8O3 [cytosol]
   Genes: FPS1 [YLL043W]

217. Plasma membrane ATPase proteolipid 2 (PMP2)
   ATP_C10H16N5O13P3 [cytosol] -> H(+) [extracellular space] + phosphate_H3O4P [cytosol] + ADP_C10H15N5O10P2 [cytosol]
   Genes: PMP2 [YEL017C-A]

218. Plasma membrane ATPase proteolipid 1 (PMP1)
   ATP_C10H16N5O13P3 [cytosol] -> H(+) [extracellular space] + phosphate_H3O4P [cytosol] + ADP_C10H15N5O10P2 [cytosol]
   Genes: PMP1 [YCR024C-A]

219. Dicarboxylic amino acid permease (DIP5_5)
   glycine_C2H5NO2 [extracellular space] + H(+) [extracellular space] <-> glycine_C2H5NO2 [cytosol]
   Genes: DIP5 [YPL265W]

220. Tryptophan permease (TAT2_3)
   glycine_C2H5NO2 [extracellular space] + H(+) [extracellular space] <-> glycine_C2H5NO2 [cytosol]
   Genes: TAT2 [YOL020W]

221. General amino-acid permease GAP1 (GAP1_7)
   glycine_C2H5NO2 [extracellular space] + H(+) [extracellular space] <-> glycine_C2H5NO2 [cytosol]
   Genes: GAP1 [YKR039W]

222. Proline-specific permease (PUT4_2)
   glycine_C2H5NO2 [extracellular space] + H(+) [extracellular space] <-> glycine_C2H5NO2 [cytosol]
   Genes: PUT4 [YOR348C]

223. Transport of deoxyuridine, extracellular (U190_)
   deoxyuridine_C9H12N2O5 [extracellular space] + H(+) [extracellular space] -> deoxyuridine_C9H12N2O5 [cytosol]

224. S-adenosylmethionine permease SAM3 (SAM3)
   H(+) [extracellular space] + S-adenosyl-L-methionine_C15H22N6O5S [extracellular space] -> S-adenosyl-L-methionine_C15H22N6O5S [cytosol]
   Genes: SAM3 [YPL274W]

225. GABA-specific permease (UGA4_2)
   5-aminolevulinate_C5H9NO3 [extracellular space] + H(+) [extracellular space] -> 5-aminolevulinate_C5H9NO3 [cytosol]
   Genes: UGA4 [YDL210W]

226. GABA-specific permease (UGA4_1)
   gamma-aminobutyrate_C4H9NO2 [extracellular space] + H(+) [extracellular space] -> gamma-aminobutyrate_C4H9NO2 [cytosol]
   Genes: UGA4 [YDL210W]

227. Transport of methane, extracellular (U217_)
   methane_CH4 [extracellular space] <-> methane_CH4 [cytosol]

228. Choline transport protein (HNM1)
   H(+) [extracellular space] + choline_C5H14NO [extracellular space] -> choline_C5H14NO [cytosol]
   Genes: HNM1 [YGL077C]

229. Putative thiamine transporter YOR192C (YOR192CTHI72)
   H(+) [extracellular space] + thiamin_C12H17N4OS [extracellular space] -> thiamin_C12H17N4OS [cytosol]
   Genes: THI72 [YOR192C]

230. Transport of acetaldehyde, extracellular (U216_)
   acetaldehyde_C2H4O [extracellular space] <-> acetaldehyde_C2H4O [cytosol]

231. Transport of dTTP, extracellular (U219_)
   dTTP_C10H17N2O14P3 [extracellular space] <-> dTTP_C10H17N2O14P3 [cytosol]

232. Hexose transporter HXT8 (HXT8_2)
   D-fructose_C6H12O6 [extracellular space] -> D-fructose_C6H12O6 [cytosol]
   Genes: HXT8 [YJL214W]

233. Hexose transporter HXT8 (HXT8_3)
   alpha-D-mannose_C6H12O6 [extracellular space] -> alpha-D-mannose_C6H12O6 [cytosol]
   Genes: HXT8 [YJL214W]

234. Hexose transporter HXT8 (HXT8_1)
   alpha-D-glucose_C6H12O6 [extracellular space] -> alpha-D-glucose_C6H12O6 [cytosol]
   Genes: HXT8 [YJL214W]

235. Transport of adenosine 3',5'-bisphosphate, extracellular (U218_)
   adenosine 3',5'-bisphosphate_C10H15N5O10P2 [extracellular space] <-> adenosine 3',5'-bisphosphate_C10H15N5O10P2 [cytosol]

236. S-methylmethionine permease 1 (MMP1)
   H(+) [extracellular space] + S-methyl-L-methionine_C6H13NO2S [extracellular space] -> S-methyl-L-methionine_C6H13NO2S [cytosol]
   Genes: MMP1 [YLL061W]

237. Transport of nucleosides and deoxynucleoside, extracellular (U196_)
   H(+) [extracellular space] + deoxyinosine_C10H12N4O4 [extracellular space] -> deoxyinosine_C10H12N4O4 [cytosol]

238. Transport of spermidine, extracellular (U172_)
   H(+) [extracellular space] + spermidine_C7H19N3 [extracellular space] -> spermidine_C7H19N3 [cytosol]

239. Transport of nucleosides and deoxynucleoside, extracellular (U195_)
   H(+) [extracellular space] + thymidine_C10H14N2O5 [extracellular space] -> thymidine_C10H14N2O5 [cytosol]

240. Transport of putrescine, extracellular (U171_)
   H(+) [extracellular space] + putrescine_C4H12N2 [extracellular space] -> putrescine_C4H12N2 [cytosol]

241. Transport of nucleosides and deoxynucleoside, extracellular (U198_)
   H(+) [extracellular space] + deoxyadenosine_C10H13N5O3 [extracellular space] -> deoxyadenosine_C10H13N5O3 [cytosol]

242. Transport of adenosine, extracellular (U174_)
   H(+) [extracellular space] + adenosine_C10H13N5O4 [extracellular space] -> adenosine_C10H13N5O4 [cytosol]

243. Sulfate permease 2 (SUL2)
   sulfate_H2O4S [extracellular space] -> sulfate_H2O4S [cytosol]
   Genes: SUL2 [YLR092W]

244. Sulfate permease 1 (SUL1)
   sulfate_H2O4S [extracellular space] -> sulfate_H2O4S [cytosol]
   Genes: SUL1 [YBR294W]

245. Na(+)/H(+) antiporter (NHA1)
   sodium [extracellular space] <-> H(+) [extracellular space] + sodium [cytosol]
   Genes: NHA1 [YLR138W]

246. Transport of nucleosides and deoxynucleoside, extracellular (U197_)
   H(+) [extracellular space] + deoxyguanosine_C10H13N5O4 [extracellular space] -> deoxyguanosine_C10H13N5O4 [cytosol]

247. Transport of nicotinamide mononucleotide, extracellular (U173_)
   H(+) [extracellular space] + nicotinamide mononucleotide_C11H15N2O8P [extracellular space] -> NMN_C11H15N2O8P [cytosol]

248. Transport of nucleosides and deoxynucleoside, extracellular (U192_)
   H(+) [extracellular space] + guanosine_C10H13N5O5 [extracellular space] -> guanosine_C10H13N5O5 [cytosol]

249. Peptide transporter PTR2 (PTR2_1)
   H(+) [extracellular space] + dipeptide_C4H6N2O3R2 [extracellular space] -> dipeptide_C4H6N2O3R2 [cytosol]
   Genes: PTR2 [YKR093W]

250. Peptide transporter PTR2 (PTR2_3)
   H(+) [extracellular space] + peptide [extracellular space] -> peptide [cytosol]
   Genes: PTR2 [YKR093W]

251. Peptide transporter PTR2 (PTR2_2)
   H(+) [extracellular space] + oligopeptide [extracellular space] -> oligopeptide [cytosol]
   Genes: PTR2 [YKR093W]

252. Transport of nucleosides and deoxynucleoside, extracellular (U191_)
   H(+) [extracellular space] + adenosine_C10H13N5O4 [extracellular space] -> adenosine_C10H13N5O4 [cytosol]

253. Proline-specific permease (PUT4_4)
   gamma-aminobutyrate_C4H9NO2 [extracellular space] + H(+) [extracellular space] -> gamma-aminobutyrate_C4H9NO2 [cytosol]
   Genes: PUT4 [YOR348C]

254. Transport of nucleosides and deoxynucleoside, extracellular (U194_)
   inosine_C10H12N4O5 [extracellular space] + H(+) [extracellular space] -> inosine_C10H12N4O5 [cytosol]

255. Transport of D-xylose, extracellular (U170_)
   D-xylose_C5H10O5 [extracellular space] <-> D-xylose_C5H10O5 [cytosol]

256. Hexose transporter HXT16 (HXT16_3)
   alpha-D-mannose_C6H12O6 [extracellular space] -> alpha-D-mannose_C6H12O6 [cytosol]
   Genes: HXT16 [YJR158W]

257. Hexose transporter HXT16 (HXT16_2)
   D-fructose_C6H12O6 [extracellular space] -> D-fructose_C6H12O6 [cytosol]
   Genes: HXT16 [YJR158W]

258. Uncharacterized sulfate permease (YGR125W)
   sulfate_H2O4S [extracellular space] -> sulfate_H2O4S [cytosol]
   Genes: VSB1 [YGR125W]

259. Hexose transporter HXT16 (HXT16_1)
   alpha-D-glucose_C6H12O6 [extracellular space] -> alpha-D-glucose_C6H12O6 [cytosol]
   Genes: HXT16 [YJR158W]

260. Transport of nucleosides and deoxynucleoside, extracellular (U193_)
   H(+) [extracellular space] + cytidine_C9H13N3O5 [extracellular space] -> cytidine_C9H13N3O5 [cytosol]

261. Low-affinity glucose transporter HXT1 (HXT1_1)
   alpha-D-glucose_C6H12O6 [extracellular space] -> alpha-D-glucose_C6H12O6 [cytosol]
   Genes: HXT1 [YHR094C]

262. Low-affinity glucose transporter HXT1 (HXT1_2)
   D-fructose_C6H12O6 [extracellular space] -> D-fructose_C6H12O6 [cytosol]
   Genes: HXT1 [YHR094C]

263. Low-affinity glucose transporter HXT1 (HXT1_3)
   alpha-D-mannose_C6H12O6 [extracellular space] -> alpha-D-mannose_C6H12O6 [cytosol]
   Genes: HXT1 [YHR094C]

264. Transport of a-methylglucoside, extracellular (U156_)
   methylglucoside_C7H14O6 [extracellular space] <-> methylglucoside_C7H14O6 [cytosol]

265. Transport of thymidine, extracellular (U179_)
   H(+) [extracellular space] + thymidine_C10H14N2O5 [extracellular space] -> thymidine_C10H14N2O5 [cytosol]

266. Transport of arabinose (low affinity), extracellular (U158_)
   D-arabinose_C5H10O5 [extracellular space] <-> D-arabinose_C5H10O5 [cytosol]

267. Maltose permease MAL31 (MAL31)
   malate_C4H6O5 [extracellular space] + H(+) [extracellular space] <-> malate_C4H6O5 [cytosol]
   Genes: MAL31 [YBR298C]

268. a-ketoglutarate/malate translocator, extracellular (U155_)
   malate_C4H6O5 [extracellular space] + 2-oxoglutarate_C5H6O5 [cytosol] <-> 2-oxoglutarate_C5H6O5 [extracellular space] + malate_C4H6O5 [cytosol]

269. Transport of a-ketoglutarate, extracellular (U213_)
   2-oxoglutarate_C5H6O5 [extracellular space] + H(+) [extracellular space] <-> 2-oxoglutarate_C5H6O5 [cytosol]

270. Transport of sorbose, extracellular (U157_)
   sorbose_C6H12O6 [extracellular space] <-> sorbose_C6H12O6 [cytosol]

271. Urea active transporter (DUR3)
   2 H(+) [extracellular space] + urea_CH4N2O [extracellular space] <-> urea_CH4N2O [cytosol]
   Genes: DUR3 [YHL016C]

272. Galactose transporter (GAL2_1)
   alpha-D-glucose_C6H12O6 [extracellular space] -> alpha-D-glucose_C6H12O6 [cytosol]
   Genes: GAL2 [YLR081W]

273. Transport of cytidine, extracellular (U176_)
   H(+) [extracellular space] + cytidine_C9H13N3O5 [extracellular space] -> cytidine_C9H13N3O5 [cytosol]

274. Sugar transporter STL1 (STL1_1)
   alpha-D-glucose_C6H12O6 [extracellular space] -> alpha-D-glucose_C6H12O6 [cytosol]
   Genes: STL1 [YDR536W]

275. Sugar transporter STL1 (STL1_2)
   D-galactose_C6H12O6 [extracellular space] -> D-galactose_C6H12O6 [cytosol]
   Genes: STL1 [YDR536W]

276. Transport of nucleosides and deoxynucleoside, extracellular (U199_)
   deoxycytidine_C9H13N3O4 [extracellular space] + H(+) [extracellular space] -> deoxycytidine_C9H13N3O4 [cytosol]

277. Uracil permease (FUR4)
   uracil_C4H4N2O2 [extracellular space] + H(+) [extracellular space] -> uracil_C4H4N2O2 [cytosol]
   Genes: FUR4 [YBR021W]

278. Transport of guanosine, extracellular (U175_)
   H(+) [extracellular space] + guanosine_C10H13N5O5 [extracellular space] -> guanosine_C10H13N5O5 [cytosol]

279. Transport of xanthosine, extracellular (U178_)
   xanthosine_C10H12N4O6 [extracellular space] + H(+) [extracellular space] -> xanthosine_C10H12N4O6 [cytosol]

280. Transport of sucrose, extracellular (U154_)
   H(+) [extracellular space] + sucrose_C12H22O11 [extracellular space] -> sucrose_C12H22O11 [cytosol]

281. Transport of inosine, extracellular (U177_)
   inosine_C10H12N4O5 [extracellular space] + H(+) [extracellular space] -> inosine_C10H12N4O5 [cytosol]

282. Maltase permease (U153_)
   H(+) [extracellular space] + maltose_C12H22O11 [extracellular space] -> maltose_C12H22O11 [cytosol]